AGORA2 Bacillus cereus R309803: Galactose metabolism
Organism: Bacillus cereus R309803
6 reactions and 17 genes.

1. 2-dehydro-3-deoxy-6-phosphogalactonate aldolase (DDPGALA), EC 4.1.2.21
   2-Dehydro-3-deoxy-D-galactonate 6-phosphate <-> Glyceraldehyde 3-phosphate + Pyruvate  (cytosol)
   Genes: BCERE0009_RS00325 or WP_000532273.1 or WP_000358058.1

2. Tagatose-bisphosphate aldolase (TGBPA), EC 4.1.2.40
   D-Tagatose 1,6-biphosphate <-> Dihydroxyacetone phosphate + Glyceraldehyde 3-phosphate  (cytosol)
   Genes: BCERE0009_RS08955

3. Galactose-1-Phosphate Uridylyltransferase (GALT), EC 2.7.7.10, 2.7.7.64
   D-galactopyranose 1-phosphate + proton + UTP <-> Diphosphate + UDP-D-galactose(2-)  (cytosol)
   Genes: BCERE0009_RS08945 or BCERE0009_RS00795

4. UDPglucose 4-Epimerase (UDPG4E), EC 5.1.3.2
   UDPglucose <-> UDP-D-galactose(2-)  (cytosol)
   Genes: BCERE0009_RS24845 or WP_000723117.1 or BCERE0009_RS25795 or WP_000486178.1

5. UTP-Glucose-1-Phosphate Uridylyltransferase (GALU), EC 2.7.7.9
   D-Glucose 1-phosphate + proton + UTP <-> Diphosphate + UDPglucose  (cytosol)
   Genes: BCERE0009_RS12390 or BCERE0009_RS23340 or WP_000757812.1 or WP_000757814.1 or WP_000702242.1 or BCERE0009_RS24930

6. 1,4-Lactone hydroxyacylhydrolase (LHAH)
   1,4-Lactone + Water <-> 4-Hydroxyacid + proton  (cytosol)
   Genes: WP_000767701.1